AGORA2 Streptococcus pneumoniae SP195: NAD metabolism
Organism: Streptococcus pneumoniae SP195
12 reactions and 10 genes.

1. NAD Kinase, EC 2.7.1.23
   ATP + Nicotinamide adenine dinucleotide -> ADP + proton + Nicotinamide adenine dinucleotide phosphate  (cytosol)
   Genes: SP195_RS08300

2. NAD kinase (dTTP), EC 2.7.1.23
   dTTP + Nicotinamide adenine dinucleotide -> dTDP + proton + Nicotinamide adenine dinucleotide phosphate  (cytosol)
   Genes: SP195_RS08300

3. NADH peroxidase
   Hydrogen peroxide + proton + Nicotinamide adenine dinucleotide - reduced -> 2 Water + Nicotinamide adenine dinucleotide  (cytosol)
   Genes: SP195_RS11235

4. Purine-Nucleoside Phosphorylase, EC 2.4.2.-, 2.4.2.1
   hydrogenphosphate + N-Ribosylnicotinamide <-> proton + Nicotinamide + alpha-D-Ribose 1-phosphate  (cytosol)
   Genes: (SP195_RS11940 or SP195_RS11935) or SP195_RS11940

5. nicotinamidase, EC 3.5.1.19
   Water + Nicotinamide -> Nicotinate + Ammonium  (cytosol)
   Genes: SP195_RS07260

6. NAPRTase, EC 2.4.2.11
   proton + Nicotinate + 5-Phospho-alpha-D-ribose 1-diphosphate -> Nicotinate D-ribonucleotide + Diphosphate  (cytosol)
   Genes: SP195_RS11060

7. Nicotinate-Nucleotide Adenylyltransferase, EC 2.7.7.1, 2.7.7.18
   ATP + proton + Nicotinate D-ribonucleotide -> Deamino-NAD+ + Diphosphate  (cytosol)
   Genes: 453363.4.492_4.peg

8. NAD synthase (nh3), EC 6.3.1.5, 6.3.5.1
   ATP + Deamino-NAD+ + Ammonium -> AMP + proton + Nicotinamide adenine dinucleotide + Diphosphate  (cytosol)
   Genes: 453363.4.1525.peg

9. Nicotinate-nucleotide dimethylbenzimidazole phosphoribosyltransferase, EC 2.4.2.21
   5,6-Dimethylbenzimidazole + Nicotinate D-ribonucleotide -> N1-(5-Phospho-alpha-D-ribosyl)-5,6-dimethylbenzimidazole + proton + Nicotinate  (cytosol)

10. nucleotide phosphatase, EC 2.4.2.1
   proton + Nicotinate + alpha-D-Ribose 1-phosphate <-> Nicotinate D-ribonucleoside + hydrogenphosphate  (cytosol)
   Genes: SP195_RS11940 or SP195_RS11935

11. quinolinate synthase, EC 4.1.99.-
   Dihydroxyacetone phosphate + Iminoaspartate -> 2 Water + hydrogenphosphate + quinolinate(2-)  (cytosol)
   Genes: 453363.4.2092.peg

12. Nicotinate-Nucleotide Diphosphorylase (Carboxylating), EC 2.4.2.19
   2 proton + 5-Phospho-alpha-D-ribose 1-diphosphate + quinolinate(2-) -> Carbon dioxide + Nicotinate D-ribonucleotide + Diphosphate  (cytosol)
   Genes: 453363.4.1874.peg

Genes: SP195_RS08300, 453363.4.1525.peg, SP195_RS11060, SP195_RS07260, 453363.4.492_4.peg, 453363.4.1874.peg, SP195_RS11940, SP195_RS11935, SP195_RS11235, 453363.4.2092.peg